Pathway: Fluorobenzoate degradation - Klebsiella michiganensis HKOPL1
KEGG pathway koy00364
Organism: Klebsiella michiganensis HKOPL1 (Prokaryotes > Bacteria > Enterobacteria > Klebsiella)
Projected from a reference pathway through KEGG orthologs, so not all of it need apply to this organism.
Class: Metabolism > Xenobiotics biodegradation and metabolism

Reactions
* Bromoxynil => 3,5-Dibromo-4-hydroxybenzamide. Bromoxynil + H2O <=> 3,5-Dibromo-4-hydroxybenzamide (R07780, EC 4.2.1.84). Catalysed by nitrile hydratase subunit alpha: J415_17100; nitrile hydratase subunit beta: J415_17105.
* 5-Fluoromuconolactone => 2-Maleylacetate. 5-Fluoromuconolactone + H2O <=> 2-Maleylacetate + Hydrofluoric acid (R08120, EC 3.1.1.45). Catalysed by carboxymethylenebutenolidase: J415_01985.
* 4-Fluoromuconolactone => 2-Maleylacetate. 4-Fluoromuconolactone + H2O <=> 2-Maleylacetate + Hydrofluoric acid (R08121, EC 3.1.1.45). Catalysed by carboxymethylenebutenolidase: J415_01985.
